# Flagellar assembly - Porphyromonas gingivalis W83
KEGG pathway pgi02040
Organism: Porphyromonas gingivalis W83 (Prokaryotes > Bacteria > Bacteroidota > Porphyromonas)
Projected from a reference pathway through KEGG orthologs, so not all of it need apply to this organism.
Class: Cellular Processes > Cell motility

[Genes]
rpoD (PG_0594): RNA polymerase sigma-70 factor [K03086]
rpoN (PG_1105): RNA polymerase sigma-54 factor [K03092]
